Thiamine metabolism - Acidovorax sp. JMULE5
KEGG pathway aciv00730
Organism: Acidovorax sp. JMULE5 (Prokaryotes > Bacteria > Betaproteobacteria > Acidovorax)
Genes are placed on KEGG's reference pathway by orthology. The organism may not use every step.
Only part of this genome's gene assignments is listed here.
Class: Metabolism > Metabolism of cofactors and vitamins

## Reactions
Aminoimidazole ribotide => 4-Amino-2-methyl-5-(phosphooxymethyl)pyrimidine. Aminoimidazole ribotide + S-Adenosyl-L-methionine <=> 4-Amino-2-methyl-5-(phosphooxymethyl)pyrimidine + 5'-Deoxyadenosine + L-Methionine + Formate + CO (R03472, EC 4.1.99.17). Catalysed by phosphomethylpyrimidine synthase: thiC (EXV95_21210).
Thiamin monophosphate => Thiamin diphosphate. ATP + Thiamin monophosphate <=> ADP + Thiamin diphosphate (R00617, EC 2.7.4.16). Catalysed by thiamine-monophosphate kinase: thiL (EXV95_14295).
Glycine => Iminoglycine. Glycine + Oxygen <=> Iminoglycine + Hydrogen peroxide (R07463, EC 1.4.3.19). Catalysed by glycine oxidase: thiO (EXV95_02590).
Thiamin monophosphate => Thiamine. Thiamin monophosphate + H2O <=> Thiamine + Orthophosphate (R02135, EC 3.1.3.100). Catalysed by ribosome biogenesis GTPase / thiamine phosphate phosphatase: rsgA (EXV95_10170).
Thiamin diphosphate => Thiamin monophosphate. Thiamin diphosphate + H2O <=> Thiamin monophosphate + Orthophosphate (R00615, EC 3.6.1.-). Catalysed by ribosome biogenesis GTPase / thiamine phosphate phosphatase: rsgA.
